# Ribosome - Chlamydia psittaci 01DC12
KEGG pathway cpsd03010
Organism: Chlamydia psittaci 01DC12 (Prokaryotes > Bacteria > Chlamydiota > Chlamydia)
Derived from the reference map by orthology, which does not show that the pathway is active here.
Class: Genetic Information Processing > Translation

Genes:
* BN356_8741: BN356_8741 [K01977]
* BN356_8731: BN356_8731 [K01980]
* BN356_8721: BN356_8721 [K01985]
* rpsA (BN356_4631): 30s ribosomal protein S1 [K02945]
* rpsB (BN356_0511): putative 30s ribosomal protein s2 [K02967]
* rpsC (BN356_1041): 30S ribosomal protein s3 [K02982]
* BN356_0111: putative 30s ribosomal protein s4 [K02986]
* rpsE (BN356_1141): putative 30S ribosomal protein s5 [K02988]
* rpsF (BN356_8051): putative 30S ribosomal protein S6 [K02990]
* rpsG (BN356_1981): 30s ribosomal protein s7 [K02992]
* rpsH (BN356_1111): putative 30S ribosomal protein s8 [K02994]
* rpsI (BN356_5301): 30s ribosomal protein s9 [K02996]
* rpsJ (BN356_2001): 30S ribosomal protein s10 [K02946]
* rpsK (BN356_1181): putative 30s ribosomal protein s11 [K02948]
* BN356_1971: putative 30S ribosomal protein s12 [K02950]
* rpsM (BN356_1171): putative 30s ribosomal protein s13 [K02952]
* rpsN (BN356_8211): 30S ribosomal protein S14 [K02954]
* rpsO (BN356_7511): 30S ribosomal protein S15 [K02956]
* rpsP (BN356_6441): 30s ribosomal protein s16 [K02959]
* rpsQ (BN356_1071): putative 30S ribosomal protein s17 [K02961]
* rpsR (BN356_8041): 30S ribosomal protein S18 [K02963]
* rpsS (BN356_1021): putative 30S ribosomal protein s19 [K02965]
* rpsT (BN356_9931): 30s ribosomal protein S20 [K02968]
* rpsU (BN356_3231): 30s ribosomal protein s21 [K02970]
* rplA (BN356_6821): putative 50S ribosomal protein L1 [K02863]
* rplB (BN356_1011): putative 50S ribosomal protein l2 [K02886]
* rplC (BN356_0981): putative 50s ribosomal protein [K02906]
* rplD (BN356_0991): putative 50S ribosomal protein l4 [K02926]
* rplE (BN356_1101): putative 50S ribosomal protein l5 [K02931]
* rplF (BN356_1121): putative 50S ribosomal protein l6 [K02933]
* rplI (BN356_8031): 50S ribosomal protein L9 [K02939]
* rplJ (BN356_6811): putative 50S ribosomal protein L10 [K02864]
* rplK (BN356_6831): putative 50S ribosomal protein L11 [K02867]
* rplL (BN356_6801): putative 50S ribosomal protein L7/L12 [K02935]
* rplM (BN356_5291): 50s ribosomal protein l13 [K02871]
* rplN (BN356_1081): putative 50S ribosomal protein l14 [K02874]
* rplO (BN356_1151): putative 50S ribosomal protein l15 [K02876]
* rplP (BN356_1051): putative 50S ribosomal protein l16 [K02878]
* rplQ (BN356_1201): putative 50s ribosomal protein l17 [K02879]
* rplR (BN356_1131): putative 50s ribosomal protein l18 [K02881]
* rplS (BN356_6421): 50S ribosomal protein L19 [K02884]
* rplT (BN356_7601): 50S ribosomal protein L20 [K02887]
* rplU (BN356_2041): putative 50s ribosomal protein l21 [K02888]
* rplV (BN356_1031): putative 50S ribosomal protein l22 [K02890]
* rplW (BN356_1001): putative 50S ribosomal protein l23 [K02892]
* rplX (BN356_1091): putative 50S ribosomal protein l24 [K02895]
* rplY (BN356_8071): putative 50S ribosomal protein L25 [K02897]
* epmA (BN356_2051): 50s ribosomal protein l27 [K02899]
* rpmB (BN356_4511): 50s ribosomal protein l28 [K02902]
* rpmC (BN356_1061): 50s ribosomal protein l29 [K02904]
* rpmE (BN356_6481): 50S ribosomal protein L31 type B [K02909]
* rpmF (BN356_7961): 50S ribosomal protein L32 [K02911]
* rpmG (BN356_5251): 50s ribosomal protein l33 [K02913]
* rpmI (BN356_7611): 50S ribosomal protein L35 [K02916]
* rpmJ (BN356_8221): ribosomal protein L36 [K02919]
